Lactobacillus hokkaidonensis strain DSM 26202 (Tjmoutinho/Lactobacillus), a genome-scale metabolic model of Paucilactobacillus hokkaidonensis: subsystems with one or two reactions
The model file names no subsystems; reactions are grouped by the subsystem or pathway that their identifiers have in BiGG, VMH, KEGG or MetaCyc, so a group may be only a fragment of its pathway.

1. Isochorismate pyruvate-hydrolase, EC 3.3.2.1
   H2O + Isochorismate → Pyruvate + 2,3-Dihydroxy-2,3-dihydrobenzoate  (cytosol)
   Genes: 1193095_._8_._peg_._2016
Subsystem: Biosynthesis of siderophore group nonribosomal peptides

1. trans-2-Methyl-5-isopropylhexa-2,5-dienal dehydrogenase, EC 1.2.1.-
   H2O + NAD + trans-2-Methyl-5-isopropylhexa-2,5-dienal ⇌ NADH + 2 H+ + trans-2-Methyl-5-isopropylhexa-2,5-dienoic acid  (cytosol)
   Genes: 1193095_._8_._peg_._363 or 1193095_._8_._peg_._923
2. cis-2-Methyl-5-isopropylhexa-2,5-dienal dehydrogenase, EC 1.2.1.-
   H2O + NAD + cis-2-Methyl-5-isopropylhexa-2,5-dienal ⇌ NADH + 2 H+ + cis-2-Methyl-5-isopropylhexa-2,5-dienoic acid  (cytosol)
   Genes: 1193095_._8_._peg_._363 or 1193095_._8_._peg_._923
Subsystem: Limonene and pinene degradation

1. S-ribosylhomocysteine lyase, EC 4.4.1.21
   S-Ribosylhomocysteine → Homocysteine + 4-5-dihydroxy-2-3-pentanedione  (cytosol)
   Genes: 1193095_._8_._peg_._1623
Subsystem: S-adenosyl-L-methionine cycle I

1. Guanosine aminohydrolase, EC 3.5.4.15
   H2O + H+ + Guanosine ⇌ NH3 + Xanthosine  (cytosol)
   Genes: 1193095_._8_._peg_._628
Subsystem: superpathway of purines degradation in plants

1. D-arabinose-5-phosphate aldose-ketose-isomerase, EC 5.3.1.13
   D-Arabinose5-phosphate ⇌ D-Ribulose5-phosphate  (cytosol)
   Genes: 1193095_._8_._peg_._1104
Subsystem: superpathway of (Kdo)2-lipid A biosynthesis

1. diphosphate phosphohydrolase, EC 3.6.1.1
   H2O + PPi → 2 Phosphate + H+  (cytosol)
   Genes: 1193095_._8_._peg_._1381
Subsystem: (aminomethyl)phosphonate degradation

1. CTP:ethanolamine-phosphate cytidylyltransferase, EC 2.7.7.14
   CTP + Ciliatine ⇌ PPi + H+ + CMPciliatine  (cytosol)
   Genes: 1193095_._8_._peg_._801
Subsystem: Phosphonate and phosphinate metabolism

1. 2-deoxy-D-gluconate 3-dehydrogenase, EC 1.1.1.125
   NAD + 2-Deoxy-D-gluconate ⇌ NADH + H+ + 3-Dehydro-2-deoxy-D-gluconate  (cytosol)
   Genes: 1193095_._8_._peg_._1105 or 1193095_._8_._peg_._740
Subsystem: 2-deoxy-D-glucose 6-phosphate degradation

1. 1D-myo-Inositol 1-phosphate phosphohydrolase, EC 3.1.3.25
   H2O + Inositol 1-phosphate → Phosphate + L-Inositol  (cytosol)
   Genes: 1193095_._8_._peg_._205
2. 1D-myo-Inositol 4-phosphate phosphohydrolase, EC 3.1.3.25
   H2O + Inositol 4-phosphate → Phosphate + L-Inositol  (cytosol)
   Genes: 1193095_._8_._peg_._205
Subsystem: Inositol phosphate metabolism

1. N-(D-1-carboxyethyl)-beta-alanine:NAD+ oxidoreductase (beta-alanine-forming), EC 1.5.1.26
   H2O + NAD + beta-Alanopine ⇌ NADH + Pyruvate + H+ + beta-Alanine  (cytosol)
   Genes: 1193095_._8_._peg_._1397
Subsystem: pyruvate fermentation to opines

1. L-Citrulline N5-carbamoyldihydrolase, EC 3.5.1.20
   H2O + 2 H+ + Citrulline ⇌ CO2 + NH3 + Ornithine  (cytosol)
   Genes: 1193095_._8_._peg_._925
Subsystem: L-proline biosynthesis II (from arginine)

1. sucrose:sucrose 1'-beta-D-fructosyltransferase, EC 2.4.1.99
   2 Sucrose ⇌ D-Glucose + 1F-beta-D-Fructosylsucrose  (cytosol)
   Genes: 1193095_._8_._peg_._195
Subsystem: fructan biosynthesis

1. glycerol transport in/out via diffusion reversible
   Glycerol [cytosol] ⇌ Glycerol [extracellular]
   Genes: 1193095_._8_._peg_._1016 or 1193095_._8_._peg_._865
Subsystem: glycerol degradation I

1. ATP:3'-dephospho-CoA 5-triphosphoribosyltransferase, EC 2.4.2.52, 2.7.8.25
   ATP + Dephospho-CoA ⇌ Adenine + 2'-(5''-triphosphoribosyl)-3'-dephospho-CoA  (cytosol)
   Genes: 1193095_._8_._peg_._1034
Subsystem: citrate lyase activation

1. Acylneuraminyl hydrolase, EC 3.2.1.18
   Neu5Ac + Cerebroside ⇌ H2O + GM4  (cytosol)
   Genes: 1193095_._8_._peg_._984 or 1193095_._8_._peg_._985
Subsystem: Sphingolipid metabolism

1. rxn03762, EC 2.5.1.66
   L-Arginine + Glyceraldehyde3-phosphate ⇌ Phosphate + H+ + L-N2-(2-Carboxyethyl)arginine  (cytosol)
   Genes: 1193095_._8_._peg_._1714 or 1193095_._8_._peg_._470
Subsystem: Clavulanic acid biosynthesis

1. Acylamide aminohydrolase, EC 3.5.1.4
   H2O + Benzamide → NH3 + Benzoate  (cytosol)
   Genes: 1193095_._8_._peg_._1847
Subsystem: Aminobenzoate degradation

1. (S)-3-Hydroxybutanoyl-CoA:NADP+ oxidoreductase, EC 1.1.1.157, 1.1.1.36
   NADP + 3-Hydroxybutanoyl-CoA ⇌ NADPH + 2 H+ + Acetoacetyl-CoA  (cytosol)
   Genes: 1193095_._8_._peg_._974
Subsystem: acetyl-CoA fermentation to butanoate II

1. acetyl-CoA:acetoacetyl-CoA C-acetyltransferase (thioester-hydrolysing, carboxymethyl-forming), EC 2.3.3.10, 4.1.3.5
   H2O + Acetyl-CoA + Acetoacetyl-CoA → CoA + H+ + HMG-CoA  (cytosol)
   Genes: 1193095_._8_._peg_._1963
Subsystem: Synthesis and degradation of ketone bodies

1. Glutathione: 15-HPETE oxidoreductase, EC 1.11.1.9
   2 GSH + 15(S)-HPETE ⇌ H2O + Oxidized glutathione + 15(S)-HETE  (cytosol)
   Genes: 1193095_._8_._peg_._2114
2. Glutathione: 5-HPETE oxidoreductase, EC 1.11.1.9
   2 GSH + 5(S)-HPETE ⇌ H2O + Oxidized glutathione + 5-HETE  (cytosol)
   Genes: 1193095_._8_._peg_._2114
Subsystem: Arachidonic acid metabolism

1. rxn07261, EC 2.7.8.1
   CMP + 2 H+ + Plasmenylethanolamine ⇌ CDPethanolamine + 1-Alkenyl-2-acylglycerol  (cytosol)
   Genes: 1193095_._8_._peg_._245
2. CDPethanolamine:1-alkyl-2-acylglycerol ethanolaminephosphotransferase, EC 2.7.8.1
   CDPethanolamine + 1-Alkyl-2-acylglycerol ⇌ CMP + 2 H+ + 1-Alkyl-2-acylglycerophosphoethanolamine  (cytosol)
   Genes: 1193095_._8_._peg_._245
Subsystem: Ether lipid metabolism

1. ATP:lipoate adenylyltransferase, EC 2.7.7.63
   ATP + Lipoate ⇌ PPi + Lipoyl-AMP  (cytosol)
   Genes: 1193095_._8_._peg_._23 or 1193095_._8_._peg_._349 or 1193095_._8_._peg_._900
Subsystem: Lipoic acid metabolism

1. UDP galactose:undecaprenyl-phosphate galactose phosphotransferase, EC 2.7.8.6
   UDP-galactose + Undecaprenylphosphate ⇌ UMP + alpha-D-Galactosyl-diphosphoundecaprenol  (cytosol)
   Genes: 1193095_._8_._peg_._524
Subsystem: succinoglycan biosynthesis

1. selenophosphate:L-seryl-tRNASec selenium transferase, EC 2.9.1.1
   H+ + Selenophosphate + L-Seryl-tRNA(Sec) ⇌ Phosphate + L-Selenocysteinyl-tRNA(Sec)  (cytosol)
   Genes: 1193095_._8_._peg_._1297
Subsystem: Selenocompound metabolism

1. rxn03921, EC 1.2.1.-
   H2O + NAD + 1-Hydroxy-2-naphthaldehyde ⇌ NADH + 2 H+ + 1-Hydroxy-2-naphthoate  (cytosol)
   Genes: 1193095_._8_._peg_._363 or 1193095_._8_._peg_._923
2. 2-formylbenzoate:NAD+ oxidoreductase, EC 1.2.1.78
   H2O + NAD + o-Formylbenzoic acid ⇌ NADH + 2 H+ + Phthalate  (cytosol)
   Genes: 1193095_._8_._peg_._363 or 1193095_._8_._peg_._923
Subsystem: Polycyclic aromatic hydrocarbon degradation

1. 6-Amino-2-oxohexanoate cyclation
   2-Oxo-6-aminocaproate → H2O + H+ + delta1-Piperideine-2-carboxylate  (cytosol)
2. N2-(D-1-carboxylethyl)-L-lysine:NADP+ oxidoreductase (L-lysine-forming), EC 1.5.1.16
   H2O + NADP + Lysopine ⇌ NADPH + Pyruvate + L-Lysine + H+  (cytosol)
   Genes: 1193095_._8_._peg_._198
Subsystem: Lysine degradation

1. trans-3-Chloro-2-propene-1-ol:NAD+ oxidoreductase, EC 1.1.1.1
   NAD + trans-3-Chloro-2-propene-1-ol ⇌ NADH + H+ + 3-Chloroallyl aldehyde  (cytosol)
   Genes: 1193095_._8_._peg_._10 or 1193095_._8_._peg_._1195 or 1193095_._8_._peg_._1930 or 1193095_._8_._peg_._2238 or 1193095_._8_._peg_._2262 or 1193095_._8_._peg_._2271 or 1193095_._8_._peg_._848
2. cis-3-Chloro-2-propene-1-ol:NAD+ oxidoreductase, EC 1.1.1.1
   NAD + cis-3-Chloro-2-propene-1-ol ⇌ NADH + H+ + cis-3-Chloroallyl aldehyde  (cytosol)
   Genes: 1193095_._8_._peg_._10 or 1193095_._8_._peg_._1195 or 1193095_._8_._peg_._1930 or 1193095_._8_._peg_._2238 or 1193095_._8_._peg_._2262 or 1193095_._8_._peg_._2271 or 1193095_._8_._peg_._848
Subsystem: Chloroalkane and chloroalkene degradation

1. S-Adenosyl-L-methionine:5,7,4'-trihydroxyflavone 4'-O-methyltransferase, EC 2.1.1.75
   S-Adenosyl-L-methionine + Apigenin ⇌ S-Adenosyl-homocysteine + H+ + Acacetin  (cytosol)
   Genes: 1193095_._8_._peg_._1176 or 1193095_._8_._peg_._2274
Subsystem: Flavone and flavonol biosynthesis

1. Farnesyl diphosphate:Isopentenyl diphosphate farnesyl cistransferase, EC 2.5.1.-
   Isopentenyldiphosphate + Farnesyldiphosphate → PPi + H+ + trans,trans,cis-Geranylgeranyl diphosphate  (cytosol)
   Genes: 1193095_._8_._peg_._1949
Subsystem: rubber biosynthesis

1. nitrite:NADP+ oxidoreductase, EC 1.7.1.2, 1.7.1.3
   H2O + NADP + Nitrite ⇌ NADPH + H+ + Nitrate  (cytosol)
   Genes: 1193095_._8_._peg_._1862
Subsystem: Nitrogen metabolism

1. dimethylallyl-diphosphate:leachianone-G 2''-dimethylallyltransferase, EC 2.5.1.71
   DMAPP + Leachianone G ⇌ PPi + H+ + Sophoraflavanone G  (cytosol)
   Genes: 1193095_._8_._peg_._1275
Subsystem: sophoraflavanone G biosynthesis

1. rxn11040, EC 1.1.1.343, 1.1.1.44
   NAD + 6-Phospho-D-gluconate ⇌ NADH + CO2 + D-Ribulose5-phosphate  (cytosol)
   Genes: 1193095_._8_._peg_._1081 or 1193095_._8_._peg_._1486
Subsystem: heterolactic fermentation

1. F(1)-ATPase, EC 3.6.3.14, 7.1.2.2
   ADP [cytosol] + Phosphate [cytosol] + 4 H+ [extracellular] ⇌ H2O [cytosol] + ATP [cytosol] + 3 H+ [cytosol]
   Genes: 1193095_._8_._peg_._1716 and 1193095_._8_._peg_._1717 and 1193095_._8_._peg_._1718 and 1193095_._8_._peg_._1719 and 1193095_._8_._peg_._1720
Subsystem: ATP biosynthesis

1. alanine racemase, EC 5.1.1.1
   L-Alanine ⇌ D-Alanine  (cytosol)
   Genes: 1193095_._8_._peg_._481 or (1193095_._8_._peg_._1884 or 1193095_._8_._peg_._649)
2. D-AlanineD-Alanine ligase (ADP-forming), EC 6.3.2.4
   ATP + 2 D-Alanine → ADP + Phosphate + H+ + Ala-Ala  (cytosol)
Subsystem: D-Alanine metabolism

1. (S)-malate hydro-lyase (fumarate-forming), EC 4.2.1.2
   L-Malate ⇌ H2O + Fumarate  (cytosol)
   Genes: 1193095_._8_._peg_._2000
Subsystem: Citrate cycle (TCA cycle)

1. CTP:3-deoxy-D-manno-octulosonate cytidylyltransferase, EC 2.7.7.38
   CTP + KDO → PPi + H+ + CMP-KDO  (cytosol)
   Genes: 1193095_._8_._peg_._1948
Subsystem: Lipopolysaccharide biosynthesis

1. D-lactate dehydrogenase, EC 1.1.-.-, 1.1.2.4, 1.1.5.-
   D-Lactate + Ubiquinone-8 → Pyruvate + Ubiquinol-8  (cytosol)
   Genes: 1193095_._8_._peg_._1954 or 1193095_._8_._peg_._991
Subsystem: superpathway of methylglyoxal degradation

1. dihydronicotinamide adenine dinucleotide-coenzyme Q reductase, EC 1.6.5.2, 1.6.5.3, 1.6.5.9
   NADH + H+ + Ubiquinone-8 → NAD + Ubiquinol-8  (cytosol)
   Genes: 1193095_._8_._peg_._1866
Subsystem: aerobic respiration I (cytochrome c)

1. 2'-hydroxybiphenyl-2-sulfinate sulfohydrolase, EC 3.13.1.3
   H2O + 2'-Hydroxybiphenyl-2-sulfinate ⇌ Sulfite + 2-Biphenylol  (cytosol)
   Genes: 1193095_._8_._peg_._975
Subsystem: dibenzothiophene desulfurization

1. (3S)-3-Hydroxyacyl-CoA:NAD+ oxidoreductase, EC 1.1.1.35
   NAD + (Hydroxymethylphenyl)succinyl-CoA ⇌ NADH + H+ + Benzoylsuccinyl-CoA  (cytosol)
   Genes: 1193095_._8_._peg_._974
Subsystem: Toluene degradation

1. violaxanthin-neoxanthin isomerase (epoxide-opening), EC 5.3.99.9
   Violaxanthin ⇌ Neoxanthin  (cytosol)
   Genes: 1193095_._8_._peg_._181 or 1193095_._8_._peg_._683
2. violaxanthin-neoxanthin isomerase (epoxide-opening), EC 5.3.99.9
   9'-cis-Neoxanthin ⇌ 9-cis-Violaxanthin  (cytosol)
   Genes: 1193095_._8_._peg_._181 or 1193095_._8_._peg_._683
Subsystem: Carotenoid biosynthesis

1. (Z)-phenylacetaldehyde-oxime hydro-lyase, EC 4.99.1.7
   (Z)-Phenylacetaldehyde oxime ⇌ H2O + Benzyl cyanide  (cytosol)
   Genes: 1193095_._8_._peg_._481
Subsystem: Cyanoamino acid metabolism

1. geranylgeranyl-diphosphate:isopentenyl-diphosphate transtransferase, EC 2.5.1.81
   Isopentenyldiphosphate + Geranylgeranyl diphosphate → PPi + H+ + pendp  (cytosol)
   Genes: 1193095_._8_._peg_._18
Subsystem: ophiobolin F biosynthesis

1. Trichloroethanol:NAD+ oxidoreductase, EC 1.1.1.1
   NADH + H+ + Chloral hydrate ⇌ H2O + NAD + Trichloroethanol  (cytosol)
   Genes: 1193095_._8_._peg_._10 or 1193095_._8_._peg_._1195 or 1193095_._8_._peg_._1930 or 1193095_._8_._peg_._2238 or 1193095_._8_._peg_._2262 or 1193095_._8_._peg_._2271 or 1193095_._8_._peg_._848
Subsystem: Metabolism of xenobiotics by cytochrome P450

1. ATP:glycerol 3-phosphotransferase, EC 2.7.1.30
   ATP + Glycerol ⇌ ADP + H+ + Glycerol-3-phosphate  (cytosol)
   Genes: 1193095_._8_._peg_._1084 or 1193095_._8_._peg_._1326
2. Glycerol:NAD+ oxidoreductase, EC 1.1.1.-, 1.1.1.1, 1.1.1.21
   NAD + Glycerol ⇌ NADH + H+ + D-Glyceraldehyde  (cytosol)
   Genes: 1193095_._8_._peg_._10 or 1193095_._8_._peg_._1195 or 1193095_._8_._peg_._1930 or 1193095_._8_._peg_._2238 or 1193095_._8_._peg_._2262 or 1193095_._8_._peg_._2271 or 1193095_._8_._peg_._848
Subsystem: Glycerolipid metabolism

1. rxn07493, EC 2.7.7.-, 2.7.7.69
   Phosphate + H+ + GDP-L-galactose ⇌ GDP + L-Galactose 1-phosphate  (cytosol)
   Genes: 1193095_._8_._peg_._1400
Subsystem: Ascorbate and aldarate metabolism

1. CMP-N-acetylneuraminate:alpha-N-acetylneuraminyl-2,3-beta-D-galactoside alpha-2,8-N-acetylneuraminyltransferase, EC 2.4.99.8
   CMP-N-acetylneuraminate + GM3 ⇌ CMP + H+ + GD3  (cytosol)
   Genes: 1193095_._8_._peg_._395
Subsystem: Glycosphingolipid biosynthesis - ganglio series

1. 2-Isopentenyl-diphosphate:ATP delta2-isopentenyltransferase, EC 2.5.1.-, 2.5.1.112
   ATP + DMAPP ⇌ PPi + H+ + Isopentenyl-ATP  (cytosol)
   Genes: 1193095_._8_._peg_._2032
2. 2-Isopentenyl-diphosphate:ADP delta2-isopentenyltransferase, EC 2.5.1.-, 2.5.1.112
   ADP + DMAPP ⇌ PPi + H+ + Isopentenyl-ADP  (cytosol)
   Genes: 1193095_._8_._peg_._2032
Subsystem: Zeatin biosynthesis

1. acyl-coenzyme A ligase, EC 6.2.1.3
   ATP + CoA + ocdca → PPi + AMP + H+ + strcoa  (cytosol)
   Genes: 1193095_._8_._peg_._1561 or 1193095_._8_._peg_._1562 or 1193095_._8_._peg_._437
2. acyl-coenzyme A ligase, EC 6.2.1.3
   ATP + CoA + Myristic acid → PPi + AMP + H+ + Myristoyl-CoA  (cytosol)
   Genes: 1193095_._8_._peg_._1561 or 1193095_._8_._peg_._1562 or 1193095_._8_._peg_._437
Subsystem: long-chain fatty acid activation

1. rxn04658, EC 1.2.1.-
   NADPH + H+ + N2-Acetyl-L-aminoadipyl-delta-phosphate → NADP + Phosphate + N2-Acetyl-L-aminoadipate semialdehyde  (cytosol)
   Genes: 1193095_._8_._peg_._363 or 1193095_._8_._peg_._923
Subsystem: L-lysine biosynthesis V

1. (2E,6E)-farnesyl-diphosphate lyase [(3E,6E)-alpha-farnesene-forming], EC 4.2.3.46
   Farnesyldiphosphate ⇌ PPi + H+ + alpha-Farnesene  (cytosol)
   Genes: 1193095_._8_._peg_._886
Subsystem: Sesquiterpenoid and triterpenoid biosynthesis

1. 5-fluorouridine monophosphate:diphosphate phospho-alpha-D-ribosyl-transferase, EC 2.4.2.10
   PRPP + 5-FU ⇌ PPi + 5-Fluorouridine monophosphate  (cytosol)
   Genes: 1193095_._8_._peg_._1351
2. 5'-deoxy-5-fluorocytidine aminohydrolase, EC 3.5.4.5
   H2O + H+ + 5'-Deoxy-5-fluorocytidine ⇌ NH3 + Doxifluridine  (cytosol)
   Genes: 1193095_._8_._peg_._398
Subsystem: Drug metabolism - other enzymes

1. AMID5, EC 3.5.1.4
   H2O + Acrylamide → NH3 + Acrylate  (cytosol)
   Genes: 1193095_._8_._peg_._1847
Subsystem: Styrene degradation

1. methyloxaloacetate carboxy-lyase (2-oxobutanoate-forming), EC 4.1.1.3
   CO2 + 2-Oxobutyrate ⇌ H+ + Methyloxaloacetate  (cytosol)
   Genes: 1193095_._8_._peg_._1332
Subsystem: C5-Branched dibasic acid metabolism

1. 4-Hydroxyphenylpyruvate:oxygen oxidoreductase (decarboxylating), EC 1.2.3.13
   O2 + 2 p-hydroxyphenylpyruvate ⇌ 2 CO2 + 2 4-Hydroxyphenylacetate  (cytosol)
   Genes: 1193095_._8_._peg_._1130
2. 3,4-Dihydroxyphenylethyleneglycol:NAD+ oxidoreductase, EC 1.1.1.1
   NAD + 3,4-Dihydroxyphenylethyleneglycol ⇌ NADH + H+ + 3,4-Dihydroxymandelaldehyde  (cytosol)
   Genes: 1193095_._8_._peg_._10 or 1193095_._8_._peg_._1195 or 1193095_._8_._peg_._1930 or 1193095_._8_._peg_._2238 or 1193095_._8_._peg_._2262 or 1193095_._8_._peg_._2271 or 1193095_._8_._peg_._848
Subsystem: Tyrosine metabolism

1. ATP:Sedoheptulose 7-phosphate 1-phosphotransferase, EC 2.7.1.11
   ATP + Sedoheptulose7-phosphate ⇌ ADP + H+ + Sedoheptulose 1,7-bisphosphate  (cytosol)
   Genes: 1193095_._8_._peg_._113 or 1193095_._8_._peg_._2188
Subsystem: sedoheptulose bisphosphate bypass

1. D-glucose-6-phosphate:NADP+ 1-oxidoreductase, EC 1.1.1.363, 1.1.1.49
   NADP + D-glucose-6-phosphate ⇌ NADPH + H+ + 6-phospho-D-glucono-1-5-lactone  (cytosol)
   Genes: 1193095_._8_._peg_._1082
Subsystem: pentose phosphate pathway (oxidative branch) I

1. D-Arabinonate hydro-lyase, EC 4.2.1.5
   D-Arabinonate ⇌ H2O + 2-Dehydro-3-deoxy-D-xylonate  (cytosol)
   Genes: 1193095_._8_._peg_._598
Subsystem: superpathway of pentose and pentitol degradation

1. (S)-3-methyl-2-oxopentanoate:NAD+ 2-oxidoreductase (CoA-methylbutanoylating), EC 1.2.1.-, 1.2.1.25
   NAD + CoA + 3MOP → NADH + CO2 + 2-Methylbutyryl-CoA  (cytosol)
Subsystem: L-isoleucine degradation I

1. UDP-N-acetyl-D-mannosamine:N-acetyl-beta-D-glucosaminyldiphosphoundecaprenol beta-1,4-N-acetylmannosaminyltransferase, EC 2.4.1.187
   UDP-N-acetyl-D-mannosamine + Undecaprenyl diphospho N-acetyl-glucosamine → UDP + N-Acetyl-beta-D-mannosaminyl-1,4-N-acetyl-D- glucosaminyldiphosphoundecaprenol  (cytosol)
Subsystem: poly(ribitol phosphate) wall teichoic acid biosynthesis I (B. subtilis)

1. UDP-N-acetyl-D-glucosamine:undecaprenyl-phosphate N-acetyl-D-glucosamine phosphotransferase, EC 2.7.8.33
   UDP-N-acetylglucosamine + Undecaprenylphosphate → UMP + Undecaprenyl diphospho N-acetyl-glucosamine  (cytosol)
Subsystem: enterobacterial common antigen biosynthesis

1. Squalene synthase, EC 2.5.1.21
   NADP + 2 PPi + H+ + Supraene → NADPH + 2 Farnesyldiphosphate  (cytosol)
Subsystem: superpathway of ergosterol biosynthesis I

1. 4-methyl-2-oxopentanoate:NAD+ oxidoreductase (CoA-mehtylpropanoylating), EC 1.2.1.25
   NAD + CoA + 4MOP → NADH + CO2 + Isovaleryl-CoA  (cytosol)
Subsystem: L-leucine degradation I